Pathway: Monobactam biosynthesis - Vibrio sp. STUT-A11
KEGG pathway vib00261
Organism: Vibrio sp. STUT-A11 (Prokaryotes > Bacteria > other Gammaproteobacteria > Vibrio)
Projected from a reference pathway through KEGG orthologs, so not all of it need apply to this organism.
Only part of this genome's gene assignments is listed here.
Class: Metabolism > Biosynthesis of other secondary metabolites

[Reactions]
L-Aspartate => 4-Phospho-L-aspartate. ATP + L-Aspartate <=> ADP + 4-Phospho-L-aspartate (R00480, EC 2.7.2.4). Catalysed by bifunctional aspartokinase / homoserine dehydrogenase 1: thrA (VspSTUT11_25170).
Sulfate => Adenylyl sulfate. ATP + Sulfate <=> Diphosphate + Adenylyl sulfate (R00529, EC 2.7.7.4). Catalysed by sulfate adenylyltransferase subunit 1: cysN_1 (VspSTUT11_26670), cysN_2 (VspSTUT11_27470); sulfate adenylyltransferase subunit 2: cysD_1 (VspSTUT11_26680), cysD_2 (VspSTUT11_27500).
(2S,4S)-4-Hydroxy-2,3,4,5-tetrahydrodipicolinate => 2,3,4,5-Tetrahydrodipicolinate. 2,3,4,5-Tetrahydrodipicolinate + NAD+ + H2O <=> (2S,4S)-4-Hydroxy-2,3,4,5-tetrahydrodipicolinate + NADH + H+ (R04198, EC 1.17.1.8). Catalysed by 4-hydroxy-tetrahydrodipicolinate reductase: dapB (VspSTUT11_25370).
(2S,4S)-4-Hydroxy-2,3,4,5-tetrahydrodipicolinate => 2,3,4,5-Tetrahydrodipicolinate. 2,3,4,5-Tetrahydrodipicolinate + NADP+ + H2O <=> (2S,4S)-4-Hydroxy-2,3,4,5-tetrahydrodipicolinate + NADPH + H+ (R04199, EC 1.17.1.8). Catalysed by 4-hydroxy-tetrahydrodipicolinate reductase: dapB.

[Other genes on the map]
asd_1 (VspSTUT11_07780): aspartate-semialdehyde dehydrogenase [K00133; EC 1.2.1.11]
asd_2 (VspSTUT11_08270): aspartate-semialdehyde dehydrogenase [K00133; EC 1.2.1.11]
